One subsystem of AGORA2 Coprococcus eutactus ATCC 27759, a genome-scale metabolic model of Coprococcus eutactus ATCC 27759, version 2.01: 4 reactions and 2 genes.

1. Chloramphenicol Microbiota nitroreduction
   Chloramphenicol + proton + Nicotinamide adenine dinucleotide phosphate - reduced <=> Water + Nicotinamide adenine dinucleotide phosphate + Nitrosochloramphenicol  (cytosol)
   Genes: 411474.6.2283.peg

2. Clonazepam Microbiota nitroreduction
   Clonazepam + 3 proton + 3 Nicotinamide adenine dinucleotide phosphate - reduced <=> 7-Aminoclonazepam + 2 Water + 3 Nicotinamide adenine dinucleotide phosphate  (cytosol)
   Genes: 411474.6.2283.peg

3. Cytidine Deaminase (Gemcitabine)
   Gemcitabine + Water + proton => 2,2-Difluorodeoxyuridine + Ammonium  (cytosol)
   Genes: 411474.6.2527.peg

4. Nitrazepam Microbiota nitroreduction
   3 proton + 3 Nicotinamide adenine dinucleotide phosphate - reduced + Nitrazepam, Benzalin, Neozepam <=> 7-Amino Nitrozepam + 2 Water + 3 Nicotinamide adenine dinucleotide phosphate  (cytosol)
   Genes: 411474.6.2283.peg

Genes: 411474.6.2283.peg, 411474.6.2527.peg

Subsystem: Drug metabolism